One subsystem of EMBL GEMs Lactobacillus animalis KCTC 3501 DSM 20602, a genome-scale metabolic model of Lactobacillus animalis KCTC 3501 DSM 20602: 8 reactions and 6 genes.
The model file names no subsystems; reactions are grouped by the subsystem or pathway that their identifiers have in BiGG, VMH, KEGG or MetaCyc, so a group may be only a fragment of its pathway.

reaction | equation | compartment | EC | gene rule | PMID
Deoxycytidine kinase | ATP + Deoxycytidine → ADP + DCMP + H+ | cytosol | 2.7.1.145, 2.7.1.213, 2.7.1.74 | GSR62_RS00385 | -
NAD kinase  GTP | GTP + NAD+ → GDP + H+ + NADP+ | cytosol | 2.7.1.23 | GSR62_RS05970 | -
NAD kinase  dATP | DATP + NAD+ → DADP + H+ + NADP+ | cytosol | 2.7.1.23 | GSR62_RS05970 | -
NAD kinase  dGTP | DGTP + NAD+ → DGDP + H+ + NADP+ | cytosol | 2.7.1.23 | GSR62_RS05970 | -
NAD kinase  dCTP | DCTP + NAD+ → DCDP + H+ + NADP+ | cytosol | 2.7.1.23 | GSR62_RS05970 | -
NAD kinase  dTTP | DTTP + NAD+ → DTDP + H+ + NADP+ | cytosol | 2.7.1.23 | GSR62_RS05970 | -
Phosphoribosylformylglycinamidine synthase | ATP + N2-Formyl-N1-(5-phospho-D-ribosyl)glycinamide + L-Glutamine + H2O → ADP + 2-(Formamido)-N1-(5-phospho-D-ribosyl)acetamidine + L-Glutamate + 2 H+ + Phosphate | cytosol | 6.3.5.3 | WP_010689229.1 and purQ and purS | -
Phosphoribosylaminoimidazole synthetase | ATP + 2-(Formamido)-N1-(5-phospho-D-ribosyl)acetamidine → ADP + 5-amino-1-(5-phospho-D-ribosyl)imidazole + H+ + Phosphate | cytosol | 6.3.3.1 | WP_010689227.1 | -

Subsystem: Nucleotides and nucleic acids